Cardiolipin Biosynthesis CL(a-13:0/14:0/24:0/25:0) (SMP0675352)

Organism: Rattus norvegicus
Category: Metabolite Pathway / Metabolic
Propagated by homology from SMP0230685

Description
Cardiolipin (CL) is an important component of the inner mitochondrial membrane where it constitutes about 20% of the total lipid composition. It is essential for the optimal function of numerous enzymes that are involved in mitochondrial energy metabolism (Wikipedia). Cardiolipin biosynthesis occurs mainly in the mitochondria, but there also exists an alternative synthesis route for CDP-diacylglycerol that takes place in the endoplasmic reticulum. This second route may supplement this pathway. All membrane-localized enzymes are coloured dark green in the image. First, dihydroxyacetone phosphate (or glycerone phosphate) from glycolysis is used by the cytosolic enzyme glycerol-3-phosphate dehydrogenase [NAD(+)] to synthesize sn-glycerol 3-phosphate. Second, the mitochondrial outer membrane enzyme glycerol-3-phosphate acyltransferase esterifies an acyl-group to the sn-1 position of sn-glycerol 3-phosphate to form 1-acyl-sn-glycerol 3-phosphate (lysophosphatidic acid or LPA). Third, the enzyme 1-acyl-sn-glycerol-3-phosphate acyltransferase converts LPA into phosphatidic acid (PA or 1,2-diacyl-sn-glycerol 3-phosphate) by esterifying an acyl-group to the sn-2 position of the glycerol backbone. PA is then transferred to the inner mitochondrial membrane to continue cardiolipin synthesis. Fourth, magnesium-dependent phosphatidate cytidylyltransferase catalyzes the conversion of PA into CDP-diacylglycerol. Fifth, CDP-diacylglycerol--glycerol-3-phosphate 3-phosphatidyltransferase synthesizes phosphatidylglycerophosphate (PGP). Sixth, phosphatidylglycerophosphatase and protein-tyrosine phosphatase dephosphorylates PGP to form phosphatidylglycerol (PG). Last, cardiolipin synthase catalyzes the synthesis of cardiolipin by transferring a phosphatidyl group from a second CDP-diacylglycerol to PG. It requires a divalent metal cation cofactor.

References
PMID 15057822, PMID 22673903, PMID 15489334, PMID 15632090